lane122s000601_bin.10.s (franciscozorrilla/soil_auxo): Valine, leucine, and isoleucine metabolism
Organism: an organism or community that the file does not name
15 reactions and 7 genes.
The model file names no subsystems; reactions are grouped by the subsystem or pathway that their identifiers have in BiGG, VMH, KEGG or MetaCyc, so a group may be only a fragment of its pathway.

- (S)-3-Hydroxyisobutyryl-CoA + H2O => 3-Hydroxy-2-methylpropanoate + Coenzyme A + H+ in the cytosol. 3-hydroxyisobutyryl-CoA hydrolase (EC 3.1.2.4), no gene assigned.
- H+ + 2 Pyruvate => (S)-2-Acetolactate + CO2 in the cytosol. Acetolactate synthase (EC 2.2.1.6), no gene assigned.
- (R)-2,3-Dihydroxy-3-methylbutanoate + Nicotinamide adenine dinucleotide phosphate <=> (S)-2-Acetolactate + H+ + Nicotinamide adenine dinucleotide phosphate - reduced in the cytosol. Ketol-acid reductoisomerase (2,3-dihydroxy-3-methylbutanoate) (EC 1.1.1.383, 1.1.1.86), no gene assigned.
- 2 Isobutyryl-CoA + O2 => 2 2-Methylprop-2-enoyl-CoA + 2 H2O in the cytosol. Acyl CoA dehydrogenase  isobutyryl CoA (EC 1.3.99.2), encoded by NODE_216_length_6026_cov_2_766852_2 or NODE_66_length_18094_cov_2_731864_1.
- (R)-2,3-Dihydroxy-3-methylbutanoate => 3-Methyl-2-oxobutanoate + H2O in the cytosol. Dihydroxy-acid dehydratase (2,3-dihydroxy-3-methylbutanoate) (EC 4.2.1.9), encoded by NODE_108_length_12679_cov_2_528567_5.
- H2O + Nicotinamide adenine dinucleotide + L-Valine <=> 3-Methyl-2-oxobutanoate + H+ + Nicotinamide adenine dinucleotide - reduced + Ammonium in the cytosol. Valine dehydrogenase (EC 1.4.1.23, 1.4.1.9), encoded by NODE_12_length_38884_cov_2_563764_12.
- 2-Oxoglutarate + L-Valine <=> 3-Methyl-2-oxobutanoate + L-Glutamate in the cytosol. Valine transaminase (EC 2.6.1.42, 2.6.1.6), encoded by NODE_38_length_23909_cov_2_621853_14 or NODE_52_length_20352_cov_2_115314_12.
- 2-Oxoglutarate + L-Isoleucine <=> (S)-3-Methyl-2-oxopentanoate + L-Glutamate in the cytosol. Isoleucine transaminase (EC 2.6.1.42), encoded by NODE_38_length_23909_cov_2_621853_14 or NODE_52_length_20352_cov_2_115314_12.
- 2-Oxoglutarate + L-Leucine <=> 4-Methyl-2-oxopentanoate + L-Glutamate in the cytosol. Leucine transaminase (EC 2.6.1.42, 2.6.1.6, 2.6.1.67), encoded by NODE_38_length_23909_cov_2_621853_14 or NODE_52_length_20352_cov_2_115314_12.
- H2O + L-Leucine + Nicotinamide adenine dinucleotide <=> 4-Methyl-2-oxopentanoate + H+ + Nicotinamide adenine dinucleotide - reduced + Ammonium in the cytosol. L leucine dehydrogenase (EC 1.4.1.9), encoded by NODE_12_length_38884_cov_2_563764_12.
- 3-Methylbutanoic acid + ATP + Coenzyme A => AMP + Isovaleryl-CoA + Diphosphate in the cytosol. Isovaleryl CoA synthetase, no gene assigned.
- L-Threonine => 2-Oxobutanoate + Ammonium in the cytosol. L-threonine deaminase (EC 4.3.1.19), encoded by NODE_24_length_29779_cov_2_416874_10.
- 2-Oxobutanoate + H+ + Pyruvate => (S)-2-Aceto-2-hydroxybutanoate + CO2 in the cytosol. 2-aceto-2-hydroxybutanoate synthase (EC 2.2.1.6), no gene assigned.
- (S)-2-Aceto-2-hydroxybutanoate + H+ + Nicotinamide adenine dinucleotide phosphate - reduced <=> (R)-2,3-Dihydroxy-3-methylpentanoate + Nicotinamide adenine dinucleotide phosphate in the cytosol. Ketol-acid reductoisomerase (2-Acetolactate) (EC 1.1.1.86), no gene assigned.
- (R)-2,3-Dihydroxy-3-methylpentanoate => (S)-3-Methyl-2-oxopentanoate + H2O in the cytosol. Dihydroxy-acid dehydratase (2,3-dihydroxy-3-methylpentanoate) (EC 4.2.1.9), encoded by NODE_108_length_12679_cov_2_528567_5.

Genes: NODE_216_length_6026_cov_2_766852_2, NODE_66_length_18094_cov_2_731864_1, NODE_108_length_12679_cov_2_528567_5, NODE_38_length_23909_cov_2_621853_14, NODE_52_length_20352_cov_2_115314_12, NODE_12_length_38884_cov_2_563764_12, NODE_24_length_29779_cov_2_416874_10